A KEGG organism pathway
Organism: Promicromonospora sp. MS192 (Prokaryotes > Bacteria > Actinomycetota > Promicromonospora)
Genes are placed on KEGG's reference pathway by orthology. The organism may not use every step.
Only part of this genome's gene assignments is listed here.

[Genes]
dnaK (ACO229_23140): molecular chaperone DnaK [K04043]
groL (ACO229_24210): chaperonin GroEL [K04077; EC 5.6.1.7]

The pathway described above: Integrated stress response (ISR) signaling pathway - Promicromonospora sp. MS192
KEGG pathway proz04156
Class: Cellular Processes > Cell growth and death
